Vitamin B6 metabolism in Polymorphum gilvum (strain LMG 25793 / CGMCC 1.9160 / SL003B-26A1)
Subsystem of Path2Models BMID000000141269, a genome-scale metabolic model of Polymorphum gilvum (strain LMG 25793 / CGMCC 1.9160 / SL003B-26A1). It holds 18 reactions and 14 genes.
The model assigns no subsystems; reactions are grouped by the KEGG pathway of their KEGG reaction, so a group may be only a fragment of its pathway. Arrows are two-way because the pipeline did not curate directions.

1. Pyridoxamine-5'-phosphate:oxygen oxidoreductase (deaminating) (MNXR4532_i), EC 1.4.3.5
   H2O + pyridoxamine 5'-phosphate(1-) + dioxygen <=> NH4(+) + pyridoxal 5'-phosphate + hydrogen peroxide  (intracellular)
   Genes: SL003B_3289 or MetaCyc_GJ0L_1333_MONOMER or MetaCyc_GJ0L_3334_MONOMER or MetaCyc_GJ0L_3335_MONOMER
   KEGG R00277

2. Pyridoxamine:oxygen oxidoreductase (deaminating) (MNXR14875_i), EC 1.4.3.5
   H2O + dioxygen + pyridoxaminium(1+) <=> NH4(+) + hydrogen peroxide + pyridoxal  (intracellular)
   Genes: SL003B_3289
   KEGG R01710

3. ATP:pyridoxal 5'-phosphotransferase (MNXR4538_i), EC 2.7.1.35
   H(+) + pyridoxal 5'-phosphate + ADP <=> ATP + pyridoxal  (intracellular)
   Genes: SL003B_0333 or MetaCyc_GJ0L_335_MONOMER
   KEGG R00174

4. Pyridoxine:oxygen oxidoreductase (deaminating) (MNXR4540_i), EC 1.1.3.12, 1.4.3.5
   dioxygen + pyridoxine <=> hydrogen peroxide + pyridoxal  (intracellular)
   Genes: SL003B_3289
   KEGG R01711

5. Pyridoxine:NADP+ 4-oxidoreductase (MNXR6914_i), EC 1.1.1.65
   H(+) + pyridoxal + NADPH <=> pyridoxine + NADP(+)  (intracellular)
   Genes: SL003B_3289
   KEGG R01708

6. ATP:pyridoxine 5'-phosphotransferase (MNXR4539_i), EC 2.7.1.-, 2.7.1.35
   H(+) + pyridoxine 5'-phosphate(2-) + ADP <=> ATP + pyridoxine  (intracellular)
   Genes: SL003B_0333 or MetaCyc_GJ0L_335_MONOMER
   KEGG R01909

7. pyridoxine-5'-phosphate phosphohydrolase (MNXR4141_i), EC 3.1.3.74
   H2O + pyridoxine 5'-phosphate(2-) <=> pyridoxine + phosphate  (intracellular)
   Genes: SL003B_0333
   KEGG R01911

8. pyridoxal-5'-phosphate phosphohydrolase (MNXR4543_i), EC 3.1.3.74
   pyridoxal + phosphate <=> pyridoxal 5'-phosphate + H2O  (intracellular)
   Genes: SL003B_0333
   KEGG R00173

9. Pyridoxine 5-phosphate:oxygen oxidoreductase (MNXR4138_i), EC 1.4.3.5
   dioxygen + pyridoxine 5'-phosphate(2-) <=> pyridoxal 5'-phosphate + hydrogen peroxide  (intracellular)
   Genes: SL003B_3289 or MetaCyc_GJ0L_1333_MONOMER or MetaCyc_GJ0L_3334_MONOMER or MetaCyc_GJ0L_3335_MONOMER
   KEGG R00278

10. ATP:pyridoxal 5'-phosphotransferase (MNXR4534_i), EC 2.7.1.35
   H(+) + pyridoxamine 5'-phosphate(1-) + ADP <=> ATP + pyridoxaminium(1+)  (intracellular)
   Genes: SL003B_0333 or MetaCyc_GJ0L_335_MONOMER
   KEGG R02493

11. pyridoxamine-5'-phosphate phosphohydrolase (MNXR3064_i), EC 3.1.3.74
   H2O + pyridoxamine 5'-phosphate(1-) <=> pyridoxaminium(1+) + phosphate  (intracellular)
   Genes: SL003B_0333
   KEGG R02494

12. pyridoxine 5'-phosphate synthase (MNXR8716_i), EC 2.6.99.2
   H(+) + 2 H2O + pyridoxine 5'-phosphate(2-) + phosphate <=> 3-ammonio-2-oxopropyl phosphate(1-) + 1-deoxy-D-xylulose 5-phosphate(2-)  (intracellular)
   Genes: SL003B_1402 or MetaCyc_GJ0L_1422_MONOMER
   KEGG R05838

13. R07406 (MNXR60406_i), EC 1.1.1.262
   2 H(+) + (2S)-2-amino-3-oxo-4-(phosphonatooxy)butanoate <=> 3-ammonio-2-oxopropyl phosphate(1-) + CO(2)  (intracellular)
   KEGG R07406

14. O-Phospho-4-hydroxy-L-threonine phospho-lyase (adding water) (MNXR239_i), EC 4.2.3.1
   H2O + 4-(phosphonooxy)-L-threonine <=> 4-hydroxy-L-threonine + phosphate  (intracellular)
   Genes: SL003B_3388
   KEGG R05086

15. NAD-dependent threonine 4-phosphate dehydrogenase (MNXR56517_i), EC 1.1.1.262
   2 H(+) + NADH(2-) + (2S)-2-amino-3-oxo-4-(phosphonatooxy)butanoate <=> 4-(phosphonooxy)-L-threonine + NAD(+)  (intracellular)
   Genes: SL003B_2397
   KEGG R05681

16. 4-phospho-D-erythronate:NAD+ 2-oxidoreductase (MNXR4160_i), EC 1.1.1.290
   H(+) + NADH(2-) + (R)-3-hydroxy-2-oxo-4-(phosphonatoooxy)butanoate <=> 4-O-phosphonato-D-erythronate(3-) + NAD(+)  (intracellular)
   Genes: MetaCyc_GJ0L_949_MONOMER
   KEGG R04210

17. D-erythrose 4-phosphate:NAD+ oxidoreductase (MNXR1822_i), EC 1.2.1.72
   H2O + D-erythrose 4-phosphate(2-) + NAD(+) <=> 2 H(+) + NADH(2-) + 4-O-phosphonato-D-erythronate(3-)  (intracellular)
   Genes: MetaCyc_GJ0L_925_MONOMER
   KEGG R01825

18. O-Phospho-4-hydroxy-L-threonine:2-oxoglutarate aminotransferase (MNXR32039_i), EC 2.6.1.52
   2-oxoglutarate + 4-(phosphonooxy)-L-threonine <=> (R)-3-hydroxy-2-oxo-4-(phosphonatoooxy)butanoate + L-glutamate  (intracellular)
   Genes: SL003B_0931 or MetaCyc_GJ0L_948_MONOMER
   KEGG R05085

Genes: SL003B_3289, MetaCyc_GJ0L_1333_MONOMER, MetaCyc_GJ0L_3334_MONOMER, MetaCyc_GJ0L_3335_MONOMER, SL003B_0333, MetaCyc_GJ0L_335_MONOMER, SL003B_3388, SL003B_2397, SL003B_0931, MetaCyc_GJ0L_948_MONOMER, SL003B_1402, MetaCyc_GJ0L_1422_MONOMER, MetaCyc_GJ0L_949_MONOMER, MetaCyc_GJ0L_925_MONOMER